Pathway: Thiamine metabolism - Halanaeroarchaeum sulfurireducens M27-SA2
KEGG pathway hsf00730
Organism: Halanaeroarchaeum sulfurireducens M27-SA2 (Prokaryotes > Archaea > Methanobacteriota > Halanaeroarchaeum)
The steps and any description are KEGG's general ones. This genome's genes are matched to them by orthology.
Class: Metabolism > Metabolism of cofactors and vitamins

Thiamine biosynthesis, archaea, AIR (+ NAD+) => TMP/TPP (module M00896, complete in this genome):
1) Glycine + NAD+ => ADP-5-ethyl-4-methylthiazole-2-carboxylate. NAD+ + Glycine + Hydrogen sulfide <=> Nicotinamide + ADP-5-ethyl-4-methylthiazole-2-carboxylate + 3 H2O (R12026, EC 2.4.2.59). Catalysed by sulfide-dependent adenosine diphosphate thiazole synthase: HLASA_0330.
2) ADP-5-ethyl-4-methylthiazole-2-carboxylate => 2-(2-Carboxy-4-methylthiazol-5-yl)ethyl phosphate. Reaction R10711. No gene is listed for this step.
3) New starting compound: Aminoimidazole ribotide => 4-Amino-2-methyl-5-(phosphooxymethyl)pyrimidine. Aminoimidazole ribotide + S-Adenosyl-L-methionine <=> 4-Amino-2-methyl-5-(phosphooxymethyl)pyrimidine + 5'-Deoxyadenosine + L-Methionine + Formate + CO (R03472, EC 4.1.99.17). Catalysed by phosphomethylpyrimidine synthase: thiC (HLASA_2060).
4) 4-Amino-2-methyl-5-(phosphooxymethyl)pyrimidine => 4-Amino-5-hydroxymethyl-2-methylpyrimidine diphosphate. ATP + 4-Amino-2-methyl-5-(phosphooxymethyl)pyrimidine <=> ADP + 4-Amino-5-hydroxymethyl-2-methylpyrimidine diphosphate (R04509, EC 2.7.4.7). Catalysed by hydroxymethylpyrimidine kinase / phosphomethylpyrimidine kinase / thiamine-phosphate diphosphorylase: thiD2 (HLASA_1490).
5) 4-Amino-5-hydroxymethyl-2-methylpyrimidine diphosphate + 2-(2-Carboxy-4-methylthiazol-5-yl)ethyl phosphate => Thiamin monophosphate. 4-Amino-5-hydroxymethyl-2-methylpyrimidine diphosphate + 2-(2-Carboxy-4-methylthiazol-5-yl)ethyl phosphate <=> Thiamin monophosphate + Diphosphate + CO2 (R10712, EC 2.5.1.3). Catalysed by thiamine-phosphate pyrophosphorylase: thiE (HLASA_1488); hydroxymethylpyrimidine kinase / phosphomethylpyrimidine kinase / thiamine-phosphate diphosphorylase: thiD2.
6) Thiamin monophosphate => Thiamin diphosphate. ATP + Thiamin monophosphate <=> ADP + Thiamin diphosphate (R00617, EC 2.7.4.16). Catalysed by thiamine-monophosphate kinase: thiL (HLASA_0193).

Thiamine salvage pathway, HMP/HET => TMP (module M00899, complete in this genome):
1) 5-(2-Hydroxyethyl)-4-methylthiazole => 4-Methyl-5-(2-phosphooxyethyl)thiazole. ATP + 5-(2-Hydroxyethyl)-4-methylthiazole <=> ADP + 4-Methyl-5-(2-phosphooxyethyl)thiazole (R04448, EC 2.7.1.50). Catalysed by hydroxyethylthiazole kinase: thiM (HLASA_1489).
2) New starting compound: 4-Amino-5-hydroxymethyl-2-methylpyrimidine => 4-Amino-2-methyl-5-(phosphooxymethyl)pyrimidine. ATP + 4-Amino-5-hydroxymethyl-2-methylpyrimidine <=> ADP + 4-Amino-2-methyl-5-(phosphooxymethyl)pyrimidine (R03471, EC 2.7.1.49). Catalysed by hydroxymethylpyrimidine kinase / phosphomethylpyrimidine kinase / thiamine-phosphate diphosphorylase: thiD2.
3) 4-Amino-2-methyl-5-(phosphooxymethyl)pyrimidine => 4-Amino-5-hydroxymethyl-2-methylpyrimidine diphosphate. Reaction R04509 (thiD2), as in step 4 of module M00896.
4) 4-Amino-5-hydroxymethyl-2-methylpyrimidine diphosphate + 4-Methyl-5-(2-phosphooxyethyl)thiazole => Thiamin monophosphate. 4-Amino-5-hydroxymethyl-2-methylpyrimidine diphosphate + 4-Methyl-5-(2-phosphooxyethyl)thiazole <=> Diphosphate + Thiamin monophosphate (R03223, EC 2.5.1.3). Catalysed by thiamine-phosphate pyrophosphorylase: thiE; hydroxymethylpyrimidine kinase / phosphomethylpyrimidine kinase / thiamine-phosphate diphosphorylase: thiD2.

Further reactions:
Adenylyl-[sulfur-carrier protein] => Thiocarboxy-[sulfur-carrier protein]. [Enzyme]-S-sulfanylcysteine + Adenylyl-[sulfur-carrier protein] + Reduced acceptor <=> AMP + Thiocarboxy-[sulfur-carrier protein] + [Enzyme]-cysteine + Acceptor (R07461, EC 2.8.1.4). Catalysed by tRNA uracil 4-sulfurtransferase: thiI (HLASA_1572).
Thiamin diphosphate => Thiamin triphosphate. Thiamin diphosphate + ADP <=> Thiamin triphosphate + AMP (R11319, EC 2.7.4.3). Catalysed by adenylate kinase: adk (HLASA_1746).
Thiamine => 4-Amino-5-hydroxymethyl-2-methylpyrimidine + 5-(2-Hydroxyethyl)-4-methylthiazole. Thiamine + H2O <=> 4-Amino-5-hydroxymethyl-2-methylpyrimidine + 5-(2-Hydroxyethyl)-4-methylthiazole + H+ (R02133, EC 3.5.99.2). Catalysed by thiaminase (transcriptional activator TenA): tenA (HLASA_1543).
4-Amino-5-aminomethyl-2-methylpyrimidine => 4-Amino-5-hydroxymethyl-2-methylpyrimidine. 4-Amino-5-aminomethyl-2-methylpyrimidine + H2O <=> 4-Amino-5-hydroxymethyl-2-methylpyrimidine + Ammonia (R09993, EC 3.5.99.2). Catalysed by thiaminase (transcriptional activator TenA): tenA.

Modules complete in this genome:
Thiamine biosynthesis, archaea, AIR (+ NAD+) => TMP/TPP (M00896)
Thiamine salvage pathway, HMP/HET => TMP (M00899)
